Cardiolipin Biosynthesis CL(16:1(9Z)/16:1(11Z)/18:1(11Z)/22:0) (PW012825)

Organism: Saccharomyces cerevisiae S288C
Source: YMDB

Proteins:
Probable 1-acyl-sn-glycerol-3-phosphate acyltransferase (SLC1, YDL052C, P33333); Glycerol-3-phosphate O-acyltransferase 1 (GPT1, YBL011W, P32784); Glycerol-3-phosphate O-acyltransferase 2 (GPT2, YKR067W, P36148); Lysophospholipid acyltransferase (ALE1, YOR175C, Q08548); CDP-diacylglycerol--glycerol-3-phosphate 3-phosphatidyltransferase (PGS1, YCL004W, P25578); Phosphatidate cytidylyltransferase (CDS1, YBR029C, P38221); Cardiolipin synthase (CRD1, YDL142C, Q07560); Lipase 5 (TGL5, YOR081C, Q12043); Lipase 4 (TGL4, YKR089C, P36165); Phosphatidylglycerophosphatase GEP4, mitochondrial (GEP4, YHR100C, P38812); Taz1p (N1NWI7); Cld1p (N1P9W4); Mitochondrial distribution and morphology protein 35 (MDM35, YKL053C-A, O60200); Mitochondrial distribution and morphology protein 10 (MDM10, YAL010C, P18409); Maintenance of mitochondrial morphology protein 1 (MMM1, YLL006W, P41800); Mitochondrial distribution and morphology protein 34 (MDM34, YGL219C, P53083); Phosphatidate cytidylyltransferase, mitochondrial (TAM41, YGR046W, P53230); Protein UPS1, mitochondrial (UPS1, YLR193C, Q05776); Lysophosphatidic acid:oleoyl-CoA acyltransferase 1 (LOA1, YPR139C, Q06508); Mitochondrial distribution and morphology protein 12 (MDM12, YOL009C, Q92328)

Metabolites:
Coenzyme A; Glycerol 3-phosphate; Pyrophosphate; LPA(16:0/0:0); Cytidine triphosphate; Palmityl-CoA; Dihydroxyacetone phosphate; Cytidine monophosphate; NADPH; NADP; hexadec-2-enoyl-CoA; palmitoyl-CoA; hydron; water; phosphate; PA(16:0/16:1(9Z)); CL(16:1(9Z)/16:1(11Z)/18:1(11Z)/22:0); 1-MLCL(0:0/16:0/16:0/16:0); 2-MLCL(16:0/16:0/16:0/0:0); CDP-DG(16:1(9Z)/16:1(11Z)); CDP-DG(18:1(11Z)/22:0); PA(16:1(9Z)/16:1(11Z)); PGP(16:1(9Z)/16:1(11Z)); PG(16:1(9Z)/16:1(11Z)); Glycerone phosphate

Reactions of these enzymes among the pathway's metabolites:
1. PA(16:1(9Z)/16:1(11Z)) + Hydrogen Ion + Cytidine triphosphate => Pyrophosphate + CDP-DG(16:1(9Z)/16:1(11Z)); enzyme: Phosphatidate cytidylyltransferase (CDS1), Phosphatidate cytidylyltransferase, mitochondrial (TAM41)
2. CDP-DG(16:1(9Z)/16:1(11Z)) + Glycerol 3-phosphate => PGP(16:1(9Z)/16:1(11Z)) + Hydrogen Ion + Cytidine monophosphate; enzyme: CDP-diacylglycerol--glycerol-3-phosphate 3-phosphatidyltransferase (PGS1)
3. PGP(16:1(9Z)/16:1(11Z)) + Water => Phosphate + PG(16:1(9Z)/16:1(11Z)); enzyme: Phosphatidylglycerophosphatase GEP4, mitochondrial (GEP4)
4. PG(16:1(9Z)/16:1(11Z)) + CDP-DG(18:1(11Z)/22:0) => Cytidine monophosphate + Hydrogen Ion + CL(16:1(9Z)/16:1(11Z)/18:1(11Z)/22:0); enzyme: Cardiolipin synthase (CRD1)
5. CL(16:1(9Z)/16:1(11Z)/18:1(11Z)/22:0) => 1-MLCL(0:0/16:0/16:0/16:0); enzyme: Cld1p (N1P9W4)
6. 2-MLCL(16:0/16:0/16:0/0:0) => CL(16:1(9Z)/16:1(11Z)/18:1(11Z)/22:0); enzyme: Taz1p (N1NWI7)